A KEGG organism pathway
Organism: Prosthecochloris sp. HL-130-GSB (Prokaryotes > Bacteria > Chlorobiota > Prosthecochloris)
The steps and any description are KEGG's general ones. This genome's genes are matched to them by orthology.

Reactions:
  gamma-L-Glutamyl-L-cysteine => Glutathione. ATP + gamma-L-Glutamyl-L-cysteine + Glycine <=> ADP + Orthophosphate + Glutathione (R00497, EC 6.3.2.3). Catalysed by glutathione synthase: B9H02_02840.
  Cys-Gly => Glycine + L-Cysteine. Cys-Gly + H2O <=> L-Cysteine + Glycine (R00899, EC 3.4.11.1, 3.4.11.2, 3.4.13.-). Catalysed by leucyl aminopeptidase: B9H02_06395; aminopeptidase N: B9H02_05145; dipeptidase D: B9H02_10840.
  R-S-Cysteinylglycine => S-Substituted L-cysteine + Glycine. R-S-Cysteinylglycine + H2O <=> S-Substituted L-cysteine + Glycine (R04951, EC 3.4.11.1, 3.4.11.2, 3.4.13.-). Catalysed by leucyl aminopeptidase: B9H02_06395; aminopeptidase N: B9H02_05145; dipeptidase D: B9H02_10840.
  NADP+ => NADPH. Isocitrate + NADP+ <=> 2-Oxoglutarate + CO2 + NADPH + H+ (R00267, EC 1.1.1.42). Catalysed by isocitrate dehydrogenase: B9H02_03320.
  NADP+ => NADPH. 6-Phospho-D-gluconate + NADP+ <=> D-Ribulose 5-phosphate + CO2 + NADPH + H+ (R01528, EC 1.1.1.44). Catalysed by 6-phosphogluconate dehydrogenase: B9H02_09570.
  NADP+ => NADPH. beta-D-Glucose 6-phosphate + NADP+ <=> D-Glucono-1,5-lactone 6-phosphate + NADPH + H+ (R02736, EC 1.1.1.363, 1.1.1.49). Catalysed by glucose-6-phosphate 1-dehydrogenase: B9H02_09565.

Name of this pathway: Glutathione metabolism - Prosthecochloris sp. HL-130-GSB
KEGG pathway prs00480
Class: Metabolism > Metabolism of other amino acids
